A KEGG organism pathway
Organism: Sphingosinicella microcystinivorans (Prokaryotes > Bacteria > Alphaproteobacteria > Sphingosinicella) (part 1 of 2)
Genes are placed on KEGG's reference pathway by orthology. The organism may not use every step.

Reaction sequence 1 (genes listed for only part of it)
Step 1: GTP => Formamidopyrimidine nucleoside triphosphate. GTP + H2O <=> Formamidopyrimidine nucleoside triphosphate (R00428, EC 3.5.4.16). Catalysed by GTP cyclohydrolase IA: folE_1 (SmB9_08120), folE_2 (SmB9_26720).
Step 2: Formamidopyrimidine nucleoside triphosphate => 2,5-Diaminopyrimidine nucleoside triphosphate. Formamidopyrimidine nucleoside triphosphate + H2O <=> 2,5-Diaminopyrimidine nucleoside triphosphate + Formate (R05046, EC 3.5.4.16). Catalysed by GTP cyclohydrolase IA: folE_1, folE_2.
Step 3: 2,5-Diaminopyrimidine nucleoside triphosphate <=> 2,5-Diamino-6-(5'-triphosphoryl-3',4'-trihydroxy-2'-oxopentyl)-amino-4-oxopyrimidine (R05048, EC 3.5.4.16). Catalysed by GTP cyclohydrolase IA: folE_1, folE_2.
Step 4: 2,5-Diamino-6-(5'-triphosphoryl-3',4'-trihydroxy-2'-oxopentyl)-amino-4-oxopyrimidine => 7,8-Dihydroneopterin 3'-triphosphate. 7,8-Dihydroneopterin 3'-triphosphate + H2O <=> 2,5-Diamino-6-(5'-triphosphoryl-3',4'-trihydroxy-2'-oxopentyl)-amino-4-oxopyrimidine (R04639, EC 3.5.4.16). Catalysed by GTP cyclohydrolase IA: folE_1, folE_2.
Step 5: 7,8-Dihydroneopterin 3'-triphosphate => Dihydroneopterin phosphate. Reaction R04638. No gene is listed for this step.
Step 6: Dihydroneopterin phosphate => 7,8-Dihydroneopterin. Reaction R04621. No gene is listed for this step.
  Alternative to steps 5-6: 7,8-Dihydroneopterin 3'-triphosphate => 7,8-Dihydroneopterin. 7,8-Dihydroneopterin 3'-triphosphate + 3 H2O <=> 7,8-Dihydroneopterin + 3 Orthophosphate (R04620, EC 3.1.3.1). Catalysed by alkaline phosphatase: SmB9_03160; alkaline phosphatase D: SmB9_21040, SmB9_35930.
Step 7: 7,8-Dihydroneopterin => 6-(Hydroxymethyl)-7,8-dihydropterin. 7,8-Dihydroneopterin <=> Glycolaldehyde + 6-(Hydroxymethyl)-7,8-dihydropterin (R03504, EC 4.1.2.25). Catalysed by 7,8-dihydroneopterin aldolase/epimerase/oxygenase: folB (SmB9_28270).
Step 8: 6-(Hydroxymethyl)-7,8-dihydropterin => 6-Hydroxymethyl-7,8-dihydropterin diphosphate. ATP + 6-(Hydroxymethyl)-7,8-dihydropterin <=> AMP + 6-Hydroxymethyl-7,8-dihydropterin diphosphate (R03503, EC 2.7.6.3). Catalysed by 2-amino-4-hydroxy-6-hydroxymethyldihydropteridine diphosphokinase: SmB9_27950.
Step 9: From the product of step 7: 6-(Hydroxymethyl)-7,8-dihydropterin => Dihydropteroate. 6-(Hydroxymethyl)-7,8-dihydropterin + 4-Aminobenzoate <=> Dihydropteroate + H2O (R03066, EC 2.5.1.15). Catalysed by dihydropteroate synthase: SmB9_36320.
Step 10: From the product of step 8: 6-Hydroxymethyl-7,8-dihydropterin diphosphate => Dihydropteroate. 6-Hydroxymethyl-7,8-dihydropterin diphosphate + 4-Aminobenzoate <=> Diphosphate + Dihydropteroate (R03067, EC 2.5.1.15). Catalysed by dihydropteroate synthase: SmB9_36320.
Step 11: Dihydropteroate => Dihydrofolate. ATP + Dihydropteroate + L-Glutamate <=> ADP + Orthophosphate + Dihydrofolate (R02237, EC 6.3.2.12, 6.3.2.17). Catalysed by dihydrofolate synthase / folylpolyglutamate synthase: folC (SmB9_14760).
Step 12: Dihydrofolate <=> Tetrahydrofolate. Tetrahydrofolate + NAD+ <=> Dihydrofolate + NADH + H+ (R00936, EC 1.5.1.3). Catalysed by dihydrofolate reductase: folA (SmB9_05970). Alternatively: Tetrahydrofolate + NADP+ <=> Dihydrofolate + NADPH + H+ (R00939, EC 1.5.1.3). Catalysed by dihydrofolate reductase: folA.

Reaction sequence 2
Step 1: UMP <=> UDP. ATP + UMP <=> ADP + UDP (R00158, EC 2.7.4.22). Catalysed by uridylate kinase: pyrH (SmB9_27180).
Step 2: UDP <=> UTP. ATP + UDP <=> ADP + UTP (R00156, EC 2.7.4.6). Catalysed by nucleoside-diphosphate kinase: ndk (SmB9_30920).
Step 3: UTP => CTP. ATP + UTP + Ammonia <=> ADP + Orthophosphate + CTP (R00571, EC 6.3.4.2). Catalysed by CTP synthase: pyrG (SmB9_25820). Alternatively: ATP + UTP + L-Glutamine + H2O <=> ADP + Orthophosphate + CTP + L-Glutamate (R00573, EC 6.3.4.2). Catalysed by CTP synthase: pyrG.
Step 4: CTP <=> CDP. ATP + CDP <=> ADP + CTP (R00570, EC 2.7.4.6). Catalysed by nucleoside-diphosphate kinase: ndk.

Reaction sequence 3
Step 1: L-Aspartate => Iminoaspartate. L-Aspartate + Oxygen <=> Iminoaspartate + Hydrogen peroxide (R00481, EC 1.4.3.16). Catalysed by L-aspartate oxidase: nadB (SmB9_10140).
Step 2: Iminoaspartate => Quinolinate. Quinolinate + 2 H2O + Orthophosphate <=> Iminoaspartate + Glycerone phosphate (R04292, EC 2.5.1.72). Catalysed by quinolinate synthase: nadA (SmB9_05180).
Step 3: Quinolinate => Nicotinate D-ribonucleotide. Nicotinate D-ribonucleotide + Diphosphate + CO2 <=> Quinolinate + 5-Phospho-alpha-D-ribose 1-diphosphate (R03348, EC 2.4.2.19). Catalysed by nicotinate-nucleotide pyrophosphorylase (carboxylating): SmB9_05210.
Step 4: Nicotinate D-ribonucleotide => Deamino-NAD+. ATP + Nicotinate D-ribonucleotide <=> Diphosphate + Deamino-NAD+ (R03005, EC 2.7.7.18). Catalysed by nicotinate-nucleotide adenylyltransferase: nadD (SmB9_15570).
Step 5: Deamino-NAD+ => NAD+. ATP + Deamino-NAD+ + Ammonia <=> AMP + Diphosphate + NAD+ (R00189, EC 6.3.1.5). Catalysed by NAD+ synthase: nadE (SmB9_34800).

Reaction sequence 4
Step 1: Pantothenate => D-4'-Phosphopantothenate. ATP + Pantothenate <=> ADP + D-4'-Phosphopantothenate (R03018, EC 2.7.1.33). Catalysed by type III pantothenate kinase: coaX (SmB9_25530).
Step 2: D-4'-Phosphopantothenate => (R)-4'-Phosphopantothenoyl-L-cysteine. CTP + D-4'-Phosphopantothenate + L-Cysteine <=> CMP + Diphosphate + (R)-4'-Phosphopantothenoyl-L-cysteine (R04231, EC 6.3.2.5). Catalysed by phosphopantothenoylcysteine decarboxylase / phosphopantothenate---cysteine ligase: SmB9_14250.
Step 3: (R)-4'-Phosphopantothenoyl-L-cysteine => Pantetheine 4'-phosphate. (R)-4'-Phosphopantothenoyl-L-cysteine <=> Pantetheine 4'-phosphate + CO2 (R03269, EC 4.1.1.36). Catalysed by phosphopantothenoylcysteine decarboxylase / phosphopantothenate---cysteine ligase: SmB9_14250.
Step 4: Pantetheine 4'-phosphate => Dephospho-CoA. ATP + Pantetheine 4'-phosphate <=> Diphosphate + Dephospho-CoA (R03035, EC 2.7.7.3). Catalysed by pantetheine-phosphate adenylyltransferase: coaD (SmB9_04090).
Step 5: Dephospho-CoA => CoA. ATP + Dephospho-CoA <=> ADP + CoA (R00130, EC 2.7.1.24). Catalysed by dephospho-CoA kinase: coaE (SmB9_07830).

Reaction sequence 5
Step 1: Pimeloyl-[acyl-carrier protein] => 8-Amino-7-oxononanoate. Pimeloyl-[acyl-carrier protein] + L-Alanine <=> 8-Amino-7-oxononanoate + Acyl-carrier protein + CO2 (R10124, EC 2.3.1.47). Catalysed by 8-amino-7-oxononanoate synthase: SmB9_29560, SmB9_30350, SmB9_34950.
Step 2: New starting compound: Pimeloyl-CoA => 8-Amino-7-oxononanoate. Pimeloyl-CoA + L-Alanine <=> 8-Amino-7-oxononanoate + CoA + CO2 (R03210, EC 2.3.1.47). Catalysed by 8-amino-7-oxononanoate synthase: SmB9_29560, SmB9_30350, SmB9_34950.
Step 3: 8-Amino-7-oxononanoate => 7,8-Diaminononanoate. S-Adenosyl-L-methionine + 8-Amino-7-oxononanoate <=> S-Adenosyl-4-methylthio-2-oxobutanoate + 7,8-Diaminononanoate (R03231, EC 2.6.1.62). Catalysed by adenosylmethionine---8-amino-7-oxononanoate aminotransferase: bioA (SmB9_30370).
Step 4: 7,8-Diaminononanoate => Dethiobiotin. ATP + 7,8-Diaminononanoate + CO2 <=> ADP + Orthophosphate + Dethiobiotin (R03182, EC 6.3.3.3). Catalysed by dethiobiotin synthetase: bioD (SmB9_30360).
Step 5: Dethiobiotin => Biotin. Dethiobiotin + Sulfur donor + 2 S-Adenosyl-L-methionine + 2 e- + 2 H+ <=> Biotin + 2 L-Methionine + 2 5'-Deoxyadenosine (R01078, EC 2.8.1.6). Catalysed by biotin synthase: bioB (SmB9_16060).

Reaction sequence 6
Step 1: GTP => (8S)-3',8-Cyclo-7,8-dihydroguanosine 5'-triphosphate. GTP + S-Adenosyl-L-methionine + Reduced acceptor <=> (8S)-3',8-Cyclo-7,8-dihydroguanosine 5'-triphosphate + 5'-Deoxyadenosine + L-Methionine + Acceptor (R09394, EC 4.1.99.22). Catalysed by GTP 3',8-cyclase: moaA_1 (SmB9_32210), moaA_2 (SmB9_37880).
Step 2: (8S)-3',8-Cyclo-7,8-dihydroguanosine 5'-triphosphate => Precursor Z. (8S)-3',8-Cyclo-7,8-dihydroguanosine 5'-triphosphate + H2O <=> Precursor Z + Diphosphate (R11372, EC 4.6.1.17). Catalysed by cyclic pyranopterin monophosphate synthase: moaC (SmB9_25730).
Step 3: Precursor Z => Molybdopterin. Precursor Z + 2 Thiocarboxy-[sulfur-carrier protein] <=> Molybdopterin + 2 Sulfur-carrier protein (R09395, EC 2.8.1.12). Catalysed by molybdopterin synthase catalytic subunit: moaE (SmB9_28360).
Step 4: Molybdopterin => Adenylated molybdopterin. ATP + Molybdopterin <=> Diphosphate + Adenylated molybdopterin (R09726, EC 2.7.7.75). Catalysed by molybdopterin adenylyltransferase: SmB9_27280, SmB9_37890.
Step 5: Adenylated molybdopterin => Molybdoenzyme molybdenum cofactor. Adenylated molybdopterin + Molybdate <=> Molybdoenzyme molybdenum cofactor + AMP + H2O (R09735, EC 2.10.1.1). Catalysed by molybdopterin molybdotransferase: moeA (SmB9_25720), SmB9_37900.

Reaction sequence 7
Step 1: IMP => N6-(1,2-Dicarboxyethyl)-AMP. GTP + IMP + L-Aspartate <=> GDP + Orthophosphate + N6-(1,2-Dicarboxyethyl)-AMP (R01135, EC 6.3.4.4). Catalysed by adenylosuccinate synthase: purA (SmB9_22130).
Step 2: N6-(1,2-Dicarboxyethyl)-AMP => AMP. N6-(1,2-Dicarboxyethyl)-AMP <=> Fumarate + AMP (R01083, EC 4.3.2.2). Catalysed by adenylosuccinate lyase: SmB9_10950.
Step 3: AMP => ADP. ATP + AMP <=> 2 ADP (R00127, EC 2.7.4.3). Catalysed by adenylate kinase: adk (SmB9_13190).
Step 4: ADP => ATP. ATP + NDP <=> ADP + Nucleoside triphosphate (R00331, EC 2.7.4.6). Catalysed by nucleoside-diphosphate kinase: ndk.

Reaction sequence 8
Step 1: Octanoyl-[acp] => [Lipoyl-carrier protein E2]-N6-octanoyl-L-lysine. Octanoyl-[acp] + Lipoyl-carrier protein E2 <=> [Lipoyl-carrier protein E2]-N6-octanoyl-L-lysine + Acyl-carrier protein (R12427, EC 2.3.1.181). Catalysed by lipoyl(octanoyl) transferase: lipB (SmB9_05440).
Step 2: [Lipoyl-carrier protein E2]-N6-octanoyl-L-lysine => Enzyme N6-(dihydrolipoyl)lysine. [Lipoyl-carrier protein E2]-N6-octanoyl-L-lysine + [Fe-S] cluster scaffold protein carrying a [4Fe-4S]2+ cluster + 2 S-Adenosyl-L-methionine + 2 Reduced [2Fe-2S] ferredoxin + 8 H+ <=> Enzyme N6-(dihydrolipoyl)lysine + [Fe-S] cluster scaffold protein + 2 Hydrogen sulfide + 4 Fe2+ + 2 L-Methionine + 2 5'-Deoxyadenosine + 2 Oxidized [2Fe-2S] ferredoxin (R12423, EC 2.8.1.8). Catalysed by lipoyl synthase: lipA1 (SmB9_26350).
Step 3: From the substrate of step 1: Octanoyl-[acp] => [Glycine cleavage system H]-N6-octanoyl-L-lysine. Octanoyl-[acp] + Glycine cleavage system H <=> [Glycine cleavage system H]-N6-octanoyl-L-lysine + Acyl-carrier protein (R12428, EC 2.3.1.181). Catalysed by lipoyl(octanoyl) transferase: lipB.
Step 4: [Glycine cleavage system H]-N6-octanoyl-L-lysine => Dihydrolipoylprotein. [Glycine cleavage system H]-N6-octanoyl-L-lysine + [Fe-S] cluster scaffold protein carrying a [4Fe-4S]2+ cluster + 2 S-Adenosyl-L-methionine + 2 Reduced [2Fe-2S] ferredoxin + 8 H+ <=> Dihydrolipoylprotein + [Fe-S] cluster scaffold protein + 2 Hydrogen sulfide + 4 Fe2+ + 2 L-Methionine + 2 5'-Deoxyadenosine + 2 Oxidized [2Fe-2S] ferredoxin (R12424, EC 2.8.1.8). Catalysed by lipoyl synthase: lipA1.

Reaction sequence 9
Step 1: L-Glutamate => gamma-L-Glutamyl-L-cysteine. ATP + L-Glutamate + L-Cysteine <=> ADP + Orthophosphate + gamma-L-Glutamyl-L-cysteine (R00894, EC 6.3.2.2). Catalysed by glutamate---cysteine ligase: gsh1 (SmB9_05810).
Step 2: gamma-L-Glutamyl-L-cysteine => Glutathione. ATP + gamma-L-Glutamyl-L-cysteine + Glycine <=> ADP + Orthophosphate + Glutathione (R00497, EC 6.3.2.3). Catalysed by glutathione synthase: gshB (SmB9_15320).

Reaction sequence 10 (genes listed for only part of it)
Step 1: L-Glutamate => L-Glutamyl-tRNA(Glu). tRNA(Glu) + L-Glutamate + ATP <=> L-Glutamyl-tRNA(Glu) + Diphosphate + AMP (R05578, EC 6.1.1.17). Catalysed by glutamyl-tRNA synthetase: gltX2 (SmB9_25670), gltX (SmB9_34790).
Step 2: L-Glutamyl-tRNA(Glu) => (S)-4-Amino-5-oxopentanoate. Reaction R04109. No gene is listed for this step.
Step 3: (S)-4-Amino-5-oxopentanoate => 5-Aminolevulinate. 5-Aminolevulinate <=> (S)-4-Amino-5-oxopentanoate (R02272, EC 5.4.3.8). Catalysed by glutamate-1-semialdehyde 2,1-aminomutase: atrB_1 (SmB9_01660), atrB_2 (SmB9_09460), hemL (SmB9_09970), SmB9_29960.
Step 4: 5-Aminolevulinate => Porphobilinogen. 2 5-Aminolevulinate <=> Porphobilinogen + 2 H2O (R00036, EC 4.2.1.24). Catalysed by porphobilinogen synthase: SmB9_22540.
Step 5: Porphobilinogen => Hydroxymethylbilane. 4 Porphobilinogen + H2O <=> Hydroxymethylbilane + 4 Ammonia (R00084, EC 2.5.1.61). Catalysed by hydroxymethylbilane synthase: hemC (SmB9_13920).
Step 6: Hydroxymethylbilane => Uroporphyrinogen III. Hydroxymethylbilane <=> Uroporphyrinogen III + H2O (R03165, EC 4.2.1.75). Catalysed by uroporphyrinogen-III synthase: SmB9_13910.
Step 7: Uroporphyrinogen III => Coproporphyrinogen III. Uroporphyrinogen III <=> Coproporphyrinogen III + 4 CO2 (R03197, EC 4.1.1.37). Catalysed by uroporphyrinogen decarboxylase: SmB9_00980, hemE (SmB9_07870).
Step 8: Coproporphyrinogen III => Protoporphyrinogen IX. Coproporphyrinogen III + Oxygen <=> Protoporphyrinogen IX + 2 CO2 + 2 H2O (R03220, EC 1.3.3.3). Catalysed by coproporphyrinogen III oxidase: hemF (SmB9_04580). Alternatively: Coproporphyrinogen III + 2 S-Adenosyl-L-methionine <=> Protoporphyrinogen IX + 2 CO2 + 2 L-Methionine + 2 5'-Deoxyadenosine (R06895, EC 1.3.98.3). Catalysed by oxygen-independent coproporphyrinogen III oxidase: SmB9_03560.
Step 9: Protoporphyrinogen IX => Protoporphyrin. Protoporphyrinogen IX + 3 Acceptor <=> Protoporphyrin + 3 Reduced acceptor (R12605, EC 1.3.99.-). Catalysed by protoporphyrinogen IX oxidase: SmB9_07880.
Step 10: Protoporphyrin => Heme. Protoporphyrin + Fe2+ <=> Heme + 2 H+ (R00310, EC 4.98.1.1). Catalysed by protoporphyrin/coproporphyrin ferrochelatase: hemH (SmB9_35570).

Reaction sequence 11 (genes listed for only part of it)
Step 1: GTP => 2,5-Diamino-6-(5-phospho-D-ribosylamino)pyrimidin-4(3H)-one. GTP + 4 H2O <=> Formate + 2,5-Diamino-6-(5-phospho-D-ribosylamino)pyrimidin-4(3H)-one + 2 Orthophosphate (R00425, EC 3.5.4.25). Catalysed by GTP cyclohydrolase II: SmB9_07490; 3,4-dihydroxy 2-butanone 4-phosphate synthase / GTP cyclohydrolase II: ribBA (SmB9_34740).
Step 2: 2,5-Diamino-6-(5-phospho-D-ribosylamino)pyrimidin-4(3H)-one => 5-Amino-6-(5'-phosphoribosylamino)uracil. 2,5-Diamino-6-(5-phospho-D-ribosylamino)pyrimidin-4(3H)-one + H2O <=> 5-Amino-6-(5'-phosphoribosylamino)uracil + Ammonia (R03459, EC 3.5.4.26). Catalysed by diaminohydroxyphosphoribosylaminopyrimidine deaminase / 5-amino-6-(5-phosphoribosylamino)uracil reductase: SmB9_34760.
Step 3: 5-Amino-6-(5'-phosphoribosylamino)uracil => 5-Amino-6-(5'-phospho-D-ribitylamino)uracil. 5-Amino-6-(5'-phospho-D-ribitylamino)uracil + NADP+ <=> 5-Amino-6-(5'-phosphoribosylamino)uracil + NADPH + H+ (R03458, EC 1.1.1.193). Catalysed by diaminohydroxyphosphoribosylaminopyrimidine deaminase / 5-amino-6-(5-phosphoribosylamino)uracil reductase: SmB9_34760.
Step 4: 5-Amino-6-(5'-phospho-D-ribitylamino)uracil => 5-Amino-6-(1-D-ribitylamino)uracil. Reaction R07280. No gene is listed for this step.
Step 5: New starting compound: D-Ribulose 5-phosphate => L-3,4-Dihydroxybutan-2-one 4-phosphate. D-Ribulose 5-phosphate <=> L-3,4-Dihydroxybutan-2-one 4-phosphate + Formate (R07281, EC 4.1.99.12). Catalysed by 3,4-dihydroxy 2-butanone 4-phosphate synthase / GTP cyclohydrolase II: ribBA.
Step 6: 5-Amino-6-(1-D-ribitylamino)uracil + L-3,4-Dihydroxybutan-2-one 4-phosphate => 6,7-Dimethyl-8-(D-ribityl)lumazine. 5-Amino-6-(1-D-ribitylamino)uracil + L-3,4-Dihydroxybutan-2-one 4-phosphate <=> 6,7-Dimethyl-8-(D-ribityl)lumazine + 2 H2O + Orthophosphate (R04457, EC 2.5.1.78). Catalysed by 6,7-dimethyl-8-ribityllumazine synthase: ribH (SmB9_34730).
Step 7: 6,7-Dimethyl-8-(D-ribityl)lumazine => Riboflavin. 2 6,7-Dimethyl-8-(D-ribityl)lumazine <=> Riboflavin + 5-Amino-6-(1-D-ribitylamino)uracil (R00066, EC 2.5.1.9). Catalysed by riboflavin synthase: SmB9_34750.
Step 8: Riboflavin => FMN. ATP + Riboflavin <=> ADP + FMN (R00549, EC 2.7.1.26). Catalysed by riboflavin kinase / FMN adenylyltransferase: ribF (SmB9_05950).
Step 9: FMN => FAD. ATP + FMN <=> Diphosphate + FAD (R00161, EC 2.7.7.2). Catalysed by riboflavin kinase / FMN adenylyltransferase: ribF.

Reaction sequence 12 (genes listed for only part of it)
Step 1: Malonyl-[acyl-carrier protein] => Malonyl-[acp] methyl ester. Reaction R09543. No gene is listed for this step.
Step 2: Malonyl-[acp] methyl ester => 3-Ketoglutaryl-[acp] methyl ester. Malonyl-[acp] methyl ester + Malonyl-[acyl-carrier protein] <=> 3-Ketoglutaryl-[acp] methyl ester + CO2 + Acyl-carrier protein (R10115, EC 2.3.1.179). Catalysed by 3-oxoacyl-[acyl-carrier-protein] synthase II: fabF (SmB9_03250).
Step 3: 3-Ketoglutaryl-[acp] methyl ester => 3-Hydroxyglutaryl-[acp] methyl ester. 3-Ketoglutaryl-[acp] methyl ester + NADPH + H+ <=> 3-Hydroxyglutaryl-[acp] methyl ester + NADP+ (R10116, EC 1.1.1.100). Catalysed by 3-oxoacyl-[acyl-carrier protein] reductase: SmB9_03270, fabG (SmB9_10260), SmB9_32920, SmB9_33060, SmB9_34190.
Step 4: 3-Hydroxyglutaryl-[acp] methyl ester => Enoylglutaryl-[acp] methyl ester. 3-Hydroxyglutaryl-[acp] methyl ester <=> Enoylglutaryl-[acp] methyl ester + H2O (R10117, EC 4.2.1.59). Catalysed by 3-hydroxyacyl-[acyl-carrier-protein] dehydratase: fabZ (SmB9_27100).
Step 5: Enoylglutaryl-[acp] methyl ester => Glutaryl-[acp] methyl ester. Enoylglutaryl-[acp] methyl ester + NADPH + H+ <=> Glutaryl-[acp] methyl ester + NADP+ (R10118, EC 1.3.1.10). Catalysed by enoyl-[acyl-carrier protein] reductase I: fabI1 (SmB9_22100).
Step 6: Glutaryl-[acp] methyl ester => 3-Ketopimeloyl-[acp] methyl ester. Glutaryl-[acp] methyl ester + Malonyl-[acyl-carrier protein] <=> 3-Ketopimeloyl-[acp] methyl ester + CO2 + Acyl-carrier protein (R10119, EC 2.3.1.179). Catalysed by 3-oxoacyl-[acyl-carrier-protein] synthase II: fabF.
Step 7: 3-Ketopimeloyl-[acp] methyl ester => 3-Hydroxypimeloyl-[acp] methyl ester. 3-Ketopimeloyl-[acp] methyl ester + NADPH + H+ <=> 3-Hydroxypimeloyl-[acp] methyl ester + NADP+ (R10120, EC 1.1.1.100). Catalysed by 3-oxoacyl-[acyl-carrier protein] reductase: SmB9_03270, fabG, SmB9_32920, SmB9_33060, SmB9_34190.
Step 8: 3-Hydroxypimeloyl-[acp] methyl ester => Enoylpimeloyl-[acp] methyl ester. 3-Hydroxypimeloyl-[acp] methyl ester <=> Enoylpimeloyl-[acp] methyl ester + H2O (R10121, EC 4.2.1.59). Catalysed by 3-hydroxyacyl-[acyl-carrier-protein] dehydratase: fabZ.
Step 9: Enoylpimeloyl-[acp] methyl ester => Pimeloyl-[acyl-carrier protein] methyl ester. Enoylpimeloyl-[acp] methyl ester + NADPH + H+ <=> Pimeloyl-[acyl-carrier protein] methyl ester + NADP+ (R10122, EC 1.3.1.10). Catalysed by enoyl-[acyl-carrier protein] reductase I: fabI1.
Step 10: Pimeloyl-[acyl-carrier protein] methyl ester => Pimeloyl-[acyl-carrier protein]. Reaction R09725. No gene is listed for this step.

Reaction sequence 13 (genes listed for only part of it)
Step 1: L-Glutamyl-tRNA(Glu) => (S)-4-Amino-5-oxopentanoate. Reaction R04109. No gene is listed for this step.
Step 2: (S)-4-Amino-5-oxopentanoate => 5-Aminolevulinate. Reaction R02272 (atrB_1, atrB_2, hemL, SmB9_29960), as in step 3 of reaction sequence 10.
Step 3: 5-Aminolevulinate => Porphobilinogen. Reaction R00036 (SmB9_22540), as in step 4 of reaction sequence 10.
Step 4: Porphobilinogen => Hydroxymethylbilane. Reaction R00084 (hemC), as in step 5 of reaction sequence 10.
Step 5: Hydroxymethylbilane => Uroporphyrinogen III. Reaction R03165 (SmB9_13910), as in step 6 of reaction sequence 10.

Name of this pathway: Biosynthesis of cofactors - Sphingosinicella microcystinivorans
KEGG pathway smic01240
Class: Pathway map
